AGORA2 Pseudomonas putida DOT T1E: Sulfur metabolism
Organism: Pseudomonas putida DOT T1E
7 reactions and 10 genes.
Reactions are grouped by the subsystem they have in other AGORA2 strains.

1. Sulfate adenyltransferase (SADT2), EC 2.7.7.4
   ATP + GTP + H2O + sulfate → 5-adenylyl sulfate(2-) + GDP + phosphate + Diphosphate  (cytoplasm)
   Genes: T1E_RS02855 and T1E_RS02860
   MetaNetX MNXR69878

2. Taurine dioxygenase (TAUDO), EC 1.14.11.17
   2-Oxoglutarate + O2 + Taurine → Aminoacetaldehyde + CO2 + H+ + Sulfite + Succinate  (cytoplasm)
   Genes: T1E_RS23610
   MetaNetX MNXR69939

3. sulfite reductase (NADPH2) (SULRi), EC 1.8.1.2
   5 H+ + 3 NADPH + Sulfite → 3 H2O + Hydrogen sulfide + 3 NADP+  (cytoplasm)
   Genes: 1196325.3.3795_15.peg or 1196325.3.5267_14.peg

4. Thiosulfate Sulfurtransferase (THSFST), EC 2.8.1.1
   hydrogen cyanide + thiosulfate(2-) ⇌ H+ + Sulfite + thiocyanate  (cytoplasm)
   Genes: T1E_RS11040
   MetaNetX MNXR68599

5. FMN-dependent monooxygenase taurine (TFMO2)
   Reduced FMN + O2 + Taurine → Aminoacetaldehyde + FMN + H2O + H+ + Sulfite  (cytoplasm)
   Genes: T1E_RS15170
   MetaNetX MNXR82821

6. AMP,sulfite:thioredoxin-disulfide oxidoreductase(adenosine-5-phosphosulfate-forming) (PAAMOR), EC 1.8.4.10
   H2O + Phosphoadenosine phosphosulfate + Reduced thioredoxin → AMP + 2 H+ + phosphate + Sulfite + Oxidized thioredoxin  (cytoplasm)
   Genes: T1E_RS27380 and T1E_RS27380
   MetaNetX MNXR81713

7. Thioredoxin reductase (EC 1.8.1.9) (TRDRr)
   H+ + NADPH + Oxidized thioredoxin ⇌ NADP+ + Reduced thioredoxin  (cytoplasm)
   Genes: T1E_RS15845 or T1E_RS10765
   MetaNetX MNXR84310

Genes: T1E_RS27380, T1E_RS02855, T1E_RS02860, 1196325.3.3795_15.peg, 1196325.3.5267_14.peg, T1E_RS23610, T1E_RS15170, T1E_RS11040, T1E_RS15845, T1E_RS10765